Pathway: Biosynthesis of various antibiotics - Burkholderia cenocepacia HI2424
KEGG pathway bch00998
Organism: Burkholderia cenocepacia HI2424 (Prokaryotes > Bacteria > Betaproteobacteria > Burkholderia)
The steps and any description are KEGG's general ones. This genome's genes are matched to them by orthology.
Class: Metabolism > Biosynthesis of other secondary metabolites

Reactions:
  Anthraniloyl-CoA => 2-Methylquinolin-4-ol. Anthraniloyl-CoA + 2 Malonyl-CoA <=> 2-Methylquinolin-4-ol + 3 CO2 + 3 CoA (R12049, EC 2.3.1.-). Catalysed by acyl carrier protein: Bcen2424_1124, Bcen2424_2759.
  Phosphoenolpyruvate <=> 3-Phosphonopyruvate (R00661, EC 5.4.2.9). Catalysed by phosphoenolpyruvate phosphomutase: Bcen2424_4121.
  3-Phosphonopyruvate => Phosphonoacetaldehyde. 3-Phosphonopyruvate <=> Phosphonoacetaldehyde + CO2 (R04053, EC 4.1.1.82). Catalysed by phosphonopyruvate decarboxylase: Bcen2424_4120.
